Lactobacillus plantarum strain A6 (Tjmoutinho/Lactobacillus): Pentose phosphate pathway
Organism: Lactiplantibacillus plantarum
17 reactions and 25 genes.
The model file names no subsystems; reactions are grouped by the subsystem or pathway that their identifiers have in BiGG, VMH, KEGG or MetaCyc, so a group may be only a fragment of its pathway.

- NAD + beta-D-Glucose ⇌ NADH + H+ + Gluconolactone in the cytosol. beta-D-Glucose:NAD+ 1-oxoreductase (EC 1.1.1.118, 1.1.1.47), encoded by 1590_._547_._peg_._1380 or 1590_._547_._peg_._1380.
- NADP + beta-D-Glucose ⇌ NADPH + H+ + Gluconolactone in the cytosol. beta-D-Glucose:NADP+ 1-oxoreductase (EC 1.1.1.119, 1.1.1.47), encoded by 1590_._547_._peg_._1380 or 1590_._547_._peg_._1380.
- ATP + D-Ribose ⇌ ADP + H+ + ribose-5-phosphate in the cytosol. ATP:D-ribose 5-phosphotransferase (EC 2.7.1.15), encoded by 1590_._547_._peg_._1720 or 1590_._547_._peg_._2538 or 1590_._547_._peg_._2841.
- ATP + ribose-5-phosphate ⇌ AMP + H+ + PRPP in the cytosol. ATP:D-ribose-5-phosphate diphosphotransferase (EC 2.7.6.1), encoded by 1590_._547_._peg_._2819 or 1590_._547_._peg_._2991.
- Glyceraldehyde3-phosphate + Sedoheptulose7-phosphate ⇌ ribose-5-phosphate + D-Xylulose5-phosphate in the cytosol. Sedoheptulose-7-phosphate:D-glyceraldehyde-3-phosphate glycolaldehyde transferase (EC 2.2.1.1), encoded by (1590_._547_._peg_._1673 or 1590_._547_._peg_._989) or 1590_._547_._peg_._2834 or 1590_._547_._peg_._2832.
- Ribose 1-phosphate ⇌ ribose-5-phosphate in the cytosol. D-Ribose 1,5-phosphomutase (EC 5.4.2.2, 5.4.2.7), encoded by 1590_._547_._peg_._1770 or 1590_._547_._peg_._1797.
- D-Ribulose5-phosphate ⇌ D-Xylulose5-phosphate in the cytosol. D-Ribulose-5-phosphate 3-epimerase (EC 5.1.3.1), encoded by 1590_._547_._peg_._306 or 1590_._547_._peg_._1631.
- Phosphate + D-Xylulose5-phosphate → H2O + Glyceraldehyde3-phosphate + Acetylphosphate in the cytosol. D-Xylulose 5-phosphate D-glyceraldehyde-3-phosphate-lyase (adding phosphate; acetyl-phosphate-forming) (EC 4.1.2.22, 4.1.2.9), encoded by 1590_._547_._peg_._1686 or 1590_._547_._peg_._2258.
- 2-Keto-3-deoxy-6-phosphogluconate ⇌ Pyruvate + Glyceraldehyde3-phosphate in the cytosol. 2-dehydro-3-deoxy-D-gluconate-6-phosphate D-glyceraldehyde-3-phosphate-lyase (EC 4.1.2.-, 4.1.2.14), encoded by 1590_._547_._peg_._655 and 1590_._547_._peg_._655.
- Glyceraldehyde3-phosphate + Sedoheptulose7-phosphate ⇌ D-fructose-6-phosphate + D-Erythrose4-phosphate in the cytosol. sedoheptulose-7-phosphate:D-glyceraldehyde-3-phosphate glyceronetransferase (EC 2.2.1.2), encoded by 1590_._547_._peg_._1674.
- deoxyribose-5-phosphate ⇌ Acetaldehyde + Glyceraldehyde3-phosphate in the cytosol. 2-deoxy-D-ribose-5-phosphate acetaldehyde-lyase (D-glyceraldehyde-3-phosphate-forming) (EC 4.1.2.4), encoded by 1590_._547_._peg_._2838.
- ATP + 2-keto-3-deoxygluconate ⇌ ADP + H+ + 2-Keto-3-deoxy-6-phosphogluconate in the cytosol. ATP:2-dehydro-3-deoxy-D-gluconate 6-phosphotransferase (EC 2.7.1.178, 2.7.1.45), encoded by 1590_._547_._peg_._1837.
- ADP + H+ + deoxyribose-5-phosphate ⇌ ATP + Thyminose in the cytosol. Deoxyribokinase (EC 2.7.1.15), encoded by 1590_._547_._peg_._1720 or 1590_._547_._peg_._2538 or 1590_._547_._peg_._2841.
- ATP + GLCN ⇌ ADP + H+ + 6-Phospho-D-gluconate in the cytosol. ATP:D-Gluconate 6-phosphotransferase (EC 2.7.1.12), encoded by 1590_._547_._peg_._1471 or 1590_._547_._peg_._1471.
- NADP + 6-Phospho-D-gluconate → NADPH + CO2 + D-Ribulose5-phosphate in the cytosol. 6-Phospho-D-gluconate:NADP+ 2-oxidoreductase (decarboxylating) (EC 1.1.1.351, 1.1.1.44), encoded by 1590_._547_._peg_._1470 or 1590_._547_._peg_._234.
- NADP + beta-D-Glucose 6-phosphate ⇌ NADPH + H+ + 6-phospho-D-glucono-1-5-lactone in the cytosol. beta-D-Glucose-6-phosphate:NADP+ 1-oxoreductase (EC 1.1.1.49), encoded by 1590_._547_._peg_._2240.
- H2O + 6-phospho-D-glucono-1-5-lactone → H+ + 6-Phospho-D-gluconate in the cytosol. 6-Phospho-D-glucono-1,5-lactone lactonohydrolase (EC 3.1.1.31), encoded by 1590_._547_._peg_._3036.